One subsystem of KBase model GCF_000400935.1, a genome-scale metabolic model of Spiroplasma chrysopicola DF-1: 3 reactions and 1 gene.
The model file names no subsystems; reactions are grouped by the subsystem or pathway that their identifiers have in BiGG, VMH, KEGG or MetaCyc, so a group may be only a fragment of its pathway.

1. L-Aspartate:2-oxoglutarate aminotransferase, EC 2.6.1.1
   2-Oxoglutarate + L-Aspartate <=> L-Glutamate + Oxaloacetate  (cytosol)
   Genes: SCHRY_RS02740

2. L-Alanine:glyoxylate aminotransferase, EC 2.6.1.44
   Pyruvate + Glycine => L-Alanine + Glyoxalate  (cytosol)

3. L-Glutamate:NAD+ oxidoreductase (deaminating), EC 1.4.1.2, 1.4.1.3, 1.4.1.4
   NADH + NH3 + 2-Oxoglutarate + H+ => H2O + NAD + L-Glutamate  (cytosol)

Subsystem: Alanine, aspartate and glutamate metabolism